1126011.4 (emmamglass/PATHGENN): Glycerolipid metabolism
Organism: Listeria monocytogenes 07PF0776
6 reactions and 18 genes.
The model file names no subsystems; reactions are grouped by the subsystem or pathway that their identifiers have in BiGG, VMH, KEGG or MetaCyc, so a group may be only a fragment of its pathway.
The model names genes by KEGG entries, such as coh:EAV92_22245. These are probably homologs, not this organism's own genes.

1. Phosphatidylglycerol:Membrane-Derived-Oligosaccharide-D-Glucose Glycerophosphotransferase, EC 2.7.8.20
   Diglucosyl-diacylglycerol + Phosphatidylglycerol <=> Glycerophosphoglycoglycerolipid + 1,2-Diacyl-sn-glycerol  (cytosol)
   Genes: coh:EAV92_22245 or orn:DV701_17895 or lmo:lmo0927

2. ATP:1,2-diacylglycerol 3-phosphotransferase, EC 2.7.1.107
   1,2-Diacyl-sn-glycerol + ATP <=> 1,2-diacyl-sn-glycerol 3-phosphate + ADP + H+  (cytosol)
   Genes: bmur:ABE28_001040 or bcy:Bcer98_0300 or bcn:Bcen_1660 or lmf:LMOf2365_1778 or apr:Apre_0330

3. UDPglucose:1,2-diacylglycerol 3-D-glucosyltransferase, EC 2.4.1.157, 2.4.1.336
   UDP-glucose + 1,2-Diacyl-sn-glycerol <=> Glcbeta1->3acyl2Gro + UDP  (cytosol)
   Genes: gob:Gobs_4704

4. Monoacylglycerol Acylhydrolase, EC 3.1.1.23, 3.1.1.79
   Glyceride + H2O <=> Carboxylic acid + H+ + Glycerol  (cytosol)
   Genes: nwa:Nwat_1245 or spik:EXU85_12640 or thb:N186_08475 or ttz:FHG85_12130 or ddh:Desde_0378

5. Glycerol:Nad+ 2-Oxidoreductase, EC 1.1.1.6
   NAD + Glycerol <=> NADH + H+ + Glycerone  (cytosol)
   Genes: cbut:ATN24_08780 or lmo:lmo0344

6. ATP:glycerol 3-phosphotransferase, EC 2.7.1.30
   ATP + Glycerol <=> ADP + H+ + Glycerol-3-phosphate  (cytosol)
   Genes: lmf:LMOf2365_1055 or lmf:LMOf2365_1557

Genes: bmur:ABE28_001040, bcy:Bcer98_0300, bcn:Bcen_1660, lmf:LMOf2365_1778, apr:Apre_0330, coh:EAV92_22245, orn:DV701_17895, lmo:lmo0927, cbut:ATN24_08780, lmo:lmo0344, lmf:LMOf2365_1055, lmf:LMOf2365_1557, nwa:Nwat_1245, spik:EXU85_12640, thb:N186_08475, ttz:FHG85_12130, ddh:Desde_0378, gob:Gobs_4704